1719.86 (emmamglass/PATHGENN): beta-Alanine metabolism
Organism: Corynebacterium pseudotuberculosis
3 reactions and 6 genes.
The model file names no subsystems; reactions are grouped by the subsystem or pathway that their identifiers have in BiGG, VMH, KEGG or MetaCyc, so a group may be only a fragment of its pathway.
The model names genes by KEGG entries, such as cpl:Cp3995_1833. These are probably homologs, not this organism's own genes.

1. Pantoate:Beta-Alanine Ligase (Amp-Forming), EC 6.3.2.1
   beta-Alanine + ATP + Pantoate → PAN + PPi + AMP + 2 H+  (cytosol)
   Genes: cpl:Cp3995_1833

2. 3-Hydroxypropionyl-CoA hydro-lyase, EC 4.2.1.116, 4.2.1.17
   3-Hydroxypropanoyl-CoA ⇌ Acrylyl-CoA + H2O  (cytosol)
   Genes: dex:HWD60_13890 or cpl:Cp3995_0621 or cpse:CPTA_01241 or cpk:CP1002_09665

3. Propanoyl-Coa:(Acceptor) 2,3-Oxidoreductase, EC 1.3.99.3
   Acrylyl-CoA + FADH2 → FAD + Propionyl-CoA  (cytosol)
   Genes: boz:DBV39_08730